One subsystem of output_orthofinder_from_HS (PaulineGHG/aucomana), a genome-scale metabolic model of an organism or community that the file does not name: 4 reactions and 3 genes.

1. phosphoribosylaminoimidazolecarboxamide formyltransferase/IMP cyclohydrolase
   IMP + H2O <-> 5-formamido-1-(5-phospho-D-ribosyl)-imidazole-4-carboxamide  (cytosol)
   Genes: LF82_1779

2. phosphoribosylaminoimidazolecarboxamide formyltransferase/IMP cyclohydrolase
   an N10-formyltetrahydrofolate + 5-amino-1-(5-phospho-D-ribosyl)imidazole-4-carboxamide <-> a tetrahydrofolate + 5-formamido-1-(5-phospho-D-ribosyl)-imidazole-4-carboxamide  (cytosol)
   Genes: LF82_1779

3. phosphoribosylaminoimidazole-succinocarboxamide synthase
   ATP + L-aspartate + 5-amino-1-(5-phospho-D-ribosyl)imidazole-4-carboxylate -> H+ + ADP + phosphate + 5'-phosphoribosyl-4-(N-succinocarboxamide)-5-aminoimidazole  (cytosol)
   Genes: LF82_1775

4. adenylosuccinate lyase
   5'-phosphoribosyl-4-(N-succinocarboxamide)-5-aminoimidazole <-> 5-amino-1-(5-phospho-D-ribosyl)imidazole-4-carboxamide + fumarate  (cytosol)
   Genes: LF82_1774

Subsystem: inosine-5'-phosphate biosynthesis I